# Cardiolipin Biosynthesis CL(16:1(9Z)/14:0/16:1(9Z)/18:1(9Z)) (SMP0283694)

Organism: Mus musculus
Category: Metabolite Pathway / Metabolic

## Description
Cardiolipin (CL) is an important component of the inner mitochondrial membrane where it constitutes about 20% of the total lipid composition. It is essential for the optimal function of numerous enzymes that are involved in mitochondrial energy metabolism (Wikipedia). Cardiolipin biosynthesis occurs mainly in the mitochondria, but there also exists an alternative synthesis route for CDP-diacylglycerol that takes place in the endoplasmic reticulum. This second route may supplement this pathway. All membrane-localized enzymes are coloured dark green in the image. First, dihydroxyacetone phosphate (or glycerone phosphate) from glycolysis is used by the cytosolic enzyme glycerol-3-phosphate dehydrogenase [NAD(+)] to synthesize sn-glycerol 3-phosphate. Second, the mitochondrial outer membrane enzyme glycerol-3-phosphate acyltransferase esterifies an acyl-group to the sn-1 position of sn-glycerol 3-phosphate to form 1-acyl-sn-glycerol 3-phosphate (lysophosphatidic acid or LPA). Third, the enzyme 1-acyl-sn-glycerol-3-phosphate acyltransferase converts LPA into phosphatidic acid (PA or 1,2-diacyl-sn-glycerol 3-phosphate) by esterifying an acyl-group to the sn-2 position of the glycerol backbone. PA is then transferred to the inner mitochondrial membrane to continue cardiolipin synthesis. Fourth, magnesium-dependent phosphatidate cytidylyltransferase catalyzes the conversion of PA into CDP-diacylglycerol. Fifth, CDP-diacylglycerol--glycerol-3-phosphate 3-phosphatidyltransferase synthesizes phosphatidylglycerophosphate (PGP). Sixth, phosphatidylglycerophosphatase and protein-tyrosine phosphatase dephosphorylates PGP to form phosphatidylglycerol (PG). Last, cardiolipin synthase catalyzes the synthesis of cardiolipin by transferring a phosphatidyl group from a second CDP-diacylglycerol to PG. It requires a divalent metal cation cofactor.

## Reactions among these elements
1. Dihydroxyacetone phosphate + NADH => Glycerol 3-phosphate + NAD; catalyst: Glycerol-3-phosphate dehydrogenase [NAD(+)], cytoplasmic (Gpd1)

## Proteins
Glycerol-3-phosphate dehydrogenase [NAD(+)], cytoplasmic (Gpd1, P13707); Glycerol-3-phosphate dehydrogenase [NAD(+)], cytoplasmic (Gpd1, Q5DTS5); 1-Acyl-sn-glycerol-3-phosphate acyltransferase epsilon (Agpat5, Q9D1E8); 1-acyl-sn-glycerol-3-phosphate acyltransferase epsilon (Agpat5, Q8CGN6); Phosphatidate cytidylyltransferase 2 (Cds2, Q99L43); Phosphatidate cytidylyltransferase 2 (Cds2, Q6NSU1); CDP-diacylglycerol--glycerol-3-phosphate 3-phosphatidyltransferase, mitochondrial (Pgs1, Q8BHF7); CDP-diacylglycerol--glycerol-3-phosphate 3-phosphatidyltransferase, mitochondrial (Pgs1, Q8R4R7); Phosphatidylglycerophosphatase and protein-tyrosine phosphatase 1 (Ptpmt1, Q66GT5); Phosphatidylglycerophosphatase and protein-tyrosine phosphatase 1 (Ptpmt1, Q9D622); Glycerol-3-phosphate acyltransferase; Cardiolipin synthase

## Genes in the diagram
Gpam, Crls1

## Metabolites
CDP-DG(16:1(9Z)/14:0); CDP-DG(16:1(9Z)/18:1(9Z)); CL(16:1(9Z)/14:0/16:1(9Z)/18:1(9Z)); Coenzyme A; Cytidine monophosphate; Cytidine triphosphate; Dihydroxyacetone phosphate; Glycerol 3-phosphate; Hydrogen Ion; LysoPA(16:1(9Z)/0:0); NAD; NADH; PA(16:1(9Z)/14:0); PG(16:0/16:0); PGP(16:1(9Z)/14:0); Phosphate; Pyrophosphate; Tetradecanoyl-CoA ; Water

## References
PMID 3027100, PMID 3755721, PMID 3015943, PMID 1721057, PMID 16682971, PMID 16141072